AGORA2 Bacillus mycoides BHP: Glycerophospholipid metabolism (part 2 of 2)
Organism: Bacillus mycoides BHP
188 reactions and 34 genes.

- proton + Phosphatidylserine (14-methyl-hexadecanoyl, anteiso-C17) → Carbon dioxide + Phosphatidylethanolamine (14-methyl-hexadecanoyl, anteiso-C17) in the cytosol. anteisoheptadecanoyl-phosphatidylserine decarboxylase (EC 4.1.1.65), encoded by Bacillus_mycoides_BHP__.RAST.CDS.1591.
- Glycerol 3-phosphate + proton + fa1coa,Iso-C14:0 CoA Isotetradecanoyl-CoA → 1-isotetradecanoyl-sn-glycerol 3-phosphate (12-methyl-tridecanoyl, iso-C14) + Coenzyme A in the cytosol. isotetradecanoyl-glycerol-3-phosphate O-acyltransferase (EC 2.3.1.15), encoded by Bacillus_mycoides_BHP__.RAST.CDS.1043 and (Bacillus_mycoides_BHP__.RAST.CDS.743 or Bacillus_mycoides_BHP__.RAST.CDS.664).
- 1-isotetradecanoyl-sn-glycerol 3-phosphate (12-methyl-tridecanoyl, iso-C14) + fa1coa,Iso-C14:0 CoA Isotetradecanoyl-CoA → Coenzyme A + proton + 1,2-diisotetradecanoyl-sn-glycerol 3-phosphate (12-methyl-tridecanoyl, iso-C14) in the cytosol. isotetradecanoyl-1-acylglycerol-3-phosphate O-acyltransferase (EC 2.3.1.51), encoded by Bacillus_mycoides_BHP__.RAST.CDS.2907 or Bacillus_mycoides_BHP__.RAST.CDS.4898.
- CTP + proton + 1,2-diisotetradecanoyl-sn-glycerol 3-phosphate (12-methyl-tridecanoyl, iso-C14) → CDP-1,2-diisotetradecanoylglycerol (12-methyl-tridecanoyl, iso-C14) + Diphosphate in the cytosol. isotetradecanoyl-phosphatidate cytidylyltransferase (EC 2.7.7.41), encoded by Bacillus_mycoides_BHP__.RAST.CDS.1012.
- CDP-1,2-diisotetradecanoylglycerol (12-methyl-tridecanoyl, iso-C14) + Glycerol 3-phosphate → CMP + proton + Phosphatidylglycerophosphate (12-methyltridecanoyl, iso-C14) in the cytosol. isotetradecanoyl-CDPdiacylglycerolsn-glycerol-3-phosphate 3-phosphatidyltransferase (EC 2.7.8.5), encoded by Bacillus_mycoides_BHP__.RAST.CDS.918.
- Water + Phosphatidylglycerophosphate (12-methyltridecanoyl, iso-C14) → Phosphatidylglycerol (12-methyltridecanoyl, iso-C14) + hydrogenphosphate in the cytosol. isotetradecanoyl-Phosphatidylglycerophosphate phosphohydrolase (EC 3.1.3.27), encoded by Bacillus_mycoides_BHP__.RAST.CDS.3933 or Bacillus_mycoides_BHP__.RAST.CDS.4989 or Bacillus_mycoides_BHP__.RAST.CDS.2020.
- CDP-1,2-diisotetradecanoylglycerol (12-methyl-tridecanoyl, iso-C14) + L-serine → CMP + proton + Phosphatidylserine (12-methyl-tridecanoyl, iso-C14) in the cytosol. isotetradecanoyl-CDPdiacylglycerol-serine O-phosphatidyltransferase (EC 2.7.8.8), encoded by Bacillus_mycoides_BHP__.RAST.CDS.4066.
- proton + Phosphatidylserine (12-methyl-tridecanoyl, iso-C14) → Carbon dioxide + Phosphatidylethanolamine (12-methyl-tridecanoyl, iso-C14) in the cytosol. isotetradecanoyl-phosphatidylserine decarboxylase (EC 4.1.1.65), encoded by Bacillus_mycoides_BHP__.RAST.CDS.1591.
- Glycerol 3-phosphate + proton + fa3coa,Iso-C15:0 CoA Isopentadecanoyl-CoA → 1-isopentadecanoyl-sn-glycerol 3-phosphate (13-methyl-tetradecanoyl, iso-C15) + Coenzyme A in the cytosol. isopentadecanoyl-glycerol-3-phosphate O-acyltransferase (EC 2.3.1.15), encoded by (Bacillus_mycoides_BHP__.RAST.CDS.664 or Bacillus_mycoides_BHP__.RAST.CDS.743) and Bacillus_mycoides_BHP__.RAST.CDS.1043.
- 1-isopentadecanoyl-sn-glycerol 3-phosphate (13-methyl-tetradecanoyl, iso-C15) + fa3coa,Iso-C15:0 CoA Isopentadecanoyl-CoA → Coenzyme A + proton + 1,2-diisopentadecanoyl-sn-glycerol 3-phosphate (13-methyl-tetradecanoyl, iso-C15) in the cytosol. isopentadecanoyl-1-acylglycerol-3-phosphate O-acyltransferase (EC 2.3.1.51), encoded by Bacillus_mycoides_BHP__.RAST.CDS.2907 or Bacillus_mycoides_BHP__.RAST.CDS.4898.
- CTP + proton + 1,2-diisopentadecanoyl-sn-glycerol 3-phosphate (13-methyl-tetradecanoyl, iso-C15) → CDP-1,2-diisopentadecanoylglycerol (13-methyl-tetradecanoyl, iso-C15) + Diphosphate in the cytosol. isopentadecanoyl-phosphatidate cytidylyltransferase (EC 2.7.7.41), encoded by Bacillus_mycoides_BHP__.RAST.CDS.1012.
- CDP-1,2-diisopentadecanoylglycerol (13-methyl-tetradecanoyl, iso-C15) + Glycerol 3-phosphate → CMP + proton + Phosphatidylglycerophosphate (13-methyltetradecanoyl, iso-C15) in the cytosol. isopentadecanoyl-CDPdiacylglycerolsn-glycerol-3-phosphate 3-phosphatidyltransferase (EC 2.7.8.5), encoded by Bacillus_mycoides_BHP__.RAST.CDS.918.
- Water + Phosphatidylglycerophosphate (13-methyltetradecanoyl, iso-C15) → Phosphatidylglycerol (13-methyltetradecanoyl, iso-C15) + hydrogenphosphate in the cytosol. isopentadecanoyl-Phosphatidylglycerophosphate phosphohydrolase (EC 3.1.3.27), encoded by Bacillus_mycoides_BHP__.RAST.CDS.2020 or Bacillus_mycoides_BHP__.RAST.CDS.3933 or Bacillus_mycoides_BHP__.RAST.CDS.4989.
- CDP-1,2-diisopentadecanoylglycerol (13-methyl-tetradecanoyl, iso-C15) + L-serine → CMP + proton + Phosphatidylserine (13-methyl-tetradecanoyl, iso-C15) in the cytosol. isopentadecanoyl-CDPdiacylglycerol-serine O-phosphatidyltransferase (EC 2.7.8.8), encoded by Bacillus_mycoides_BHP__.RAST.CDS.4066.
- proton + Phosphatidylserine (13-methyl-tetradecanoyl, iso-C15) → Carbon dioxide + Phosphatidylethanolamine (13-methyl-tetradecanoyl, iso-C15) in the cytosol. isopentadecanoyl-phosphatidylserine decarboxylase (EC 4.1.1.65), encoded by Bacillus_mycoides_BHP__.RAST.CDS.1591.
- Glycerol 3-phosphate + proton + fa6coa,Iso-C16:0 CoA Isohexadecanoyl-CoA → 1-isohexadecanoyl-sn-glycerol 3-phosphate (14-methyl-pentadecanoyl, iso-C16) + Coenzyme A in the cytosol. isohexadecanoyl-glycerol-3-phosphate O-acyltransferase (EC 2.3.1.15), encoded by (Bacillus_mycoides_BHP__.RAST.CDS.743 or Bacillus_mycoides_BHP__.RAST.CDS.664) and Bacillus_mycoides_BHP__.RAST.CDS.1043.
- 1-isohexadecanoyl-sn-glycerol 3-phosphate (14-methyl-pentadecanoyl, iso-C16) + fa6coa,Iso-C16:0 CoA Isohexadecanoyl-CoA → Coenzyme A + proton + 1,2-diisohexadecanoyl-sn-glycerol 3-phosphate (14-methyl-pentadecanoyl, iso-C16) in the cytosol. isohexadecanoyl-1-acylglycerol-3-phosphate O-acyltransferase (EC 2.3.1.51), encoded by Bacillus_mycoides_BHP__.RAST.CDS.2907 or Bacillus_mycoides_BHP__.RAST.CDS.4898.
- CTP + proton + 1,2-diisohexadecanoyl-sn-glycerol 3-phosphate (14-methyl-pentadecanoyl, iso-C16) → CDP-1,2-diisohexadecanoylglycerol (14-methyl-pentadecanoyl, iso-C16) + Diphosphate in the cytosol. isohexadecanoyl-phosphatidate cytidylyltransferase (EC 2.7.7.41), encoded by Bacillus_mycoides_BHP__.RAST.CDS.1012.
- CDP-1,2-diisohexadecanoylglycerol (14-methyl-pentadecanoyl, iso-C16) + Glycerol 3-phosphate → CMP + proton + Phosphatidylglycerophosphate (14-methylpentadecanoyl, iso-C16) in the cytosol. isohexadecanoyl-CDPdiacylglycerolsn-glycerol-3-phosphate 3-phosphatidyltransferase (EC 2.7.8.5), encoded by Bacillus_mycoides_BHP__.RAST.CDS.918.
- Water + Phosphatidylglycerophosphate (14-methylpentadecanoyl, iso-C16) → Phosphatidylglycerol (14-methylpentadecanoyl, iso-C16) + hydrogenphosphate in the cytosol. isohexadecanoyl-Phosphatidylglycerophosphate phosphohydrolase (EC 3.1.3.27), encoded by Bacillus_mycoides_BHP__.RAST.CDS.3933 or Bacillus_mycoides_BHP__.RAST.CDS.4989 or Bacillus_mycoides_BHP__.RAST.CDS.2020.
- CDP-1,2-diisohexadecanoylglycerol (14-methyl-pentadecanoyl, iso-C16) + L-serine → CMP + proton + Phosphatidylserine (14-methyl-pentadecanoyl, iso-C16) in the cytosol. isohexadecanoyl-CDPdiacylglycerol-serine O-phosphatidyltransferase (EC 2.7.8.8), encoded by Bacillus_mycoides_BHP__.RAST.CDS.4066.
- proton + Phosphatidylserine (14-methyl-pentadecanoyl, iso-C16) → Carbon dioxide + Phosphatidylethanolamine (14-methyl-pentadecanoyl, iso-C16) in the cytosol. isohexadecanoyl-phosphatidylserine decarboxylase (EC 4.1.1.65), encoded by Bacillus_mycoides_BHP__.RAST.CDS.1591.
- Glycerol 3-phosphate + fa11coa, Iso-C17:0 CoA Isoheptadecanoyl-CoA → 1-isoheptadecanoyl-sn-glycerol 3-phosphate (15-methyl-hexadecanoyl, iso-C17) + Coenzyme A in the cytosol. isoheptadecanoyl-glycerol-3-phosphate O-acyltransferase (EC 2.3.1.15), encoded by (Bacillus_mycoides_BHP__.RAST.CDS.743 or Bacillus_mycoides_BHP__.RAST.CDS.664) and Bacillus_mycoides_BHP__.RAST.CDS.1043.
- 1-isoheptadecanoyl-sn-glycerol 3-phosphate (15-methyl-hexadecanoyl, iso-C17) + fa11coa, Iso-C17:0 CoA Isoheptadecanoyl-CoA → Coenzyme A + 1,2-diisoheptadecanoyl-sn-glycerol 3-phosphate (15-methyl-hexadecanoyl, iso-C17) in the cytosol. isoheptadecanoyl-1-acylglycerol-3-phosphate O-acyltransferase (EC 2.3.1.51), encoded by Bacillus_mycoides_BHP__.RAST.CDS.2907 or Bacillus_mycoides_BHP__.RAST.CDS.4898.
- CTP + proton + 1,2-diisoheptadecanoyl-sn-glycerol 3-phosphate (15-methyl-hexadecanoyl, iso-C17) → CDP-1,2-diisoheptadecanoylglycerol (15-methyl-hexadecanoyl, iso-C17) + Diphosphate in the cytosol. isoheptadecanoyl-phosphatidate cytidylyltransferase (EC 2.7.7.41), encoded by Bacillus_mycoides_BHP__.RAST.CDS.1012.
- CDP-1,2-diisoheptadecanoylglycerol (15-methyl-hexadecanoyl, iso-C17) + Glycerol 3-phosphate → CMP + proton + Phosphatidylglycerophosphate (15-methyl-hexadecanoyl, iso-C17) in the cytosol. isoheptadecanoyl-CDPdiacylglycerolsn-glycerol-3-phosphate 3-phosphatidyltransferase (EC 2.7.8.5), encoded by Bacillus_mycoides_BHP__.RAST.CDS.918.
- Water + Phosphatidylglycerophosphate (15-methyl-hexadecanoyl, iso-C17) → Phosphatidylglycerol (15-methyl-hexadecanoyl, iso-C17) + hydrogenphosphate in the cytosol. isoheptadecanoyl-Phosphatidylglycerophosphate phosphohydrolase (EC 3.1.3.27), encoded by Bacillus_mycoides_BHP__.RAST.CDS.2020 or Bacillus_mycoides_BHP__.RAST.CDS.3933 or Bacillus_mycoides_BHP__.RAST.CDS.4989.
- CDP-1,2-diisoheptadecanoylglycerol (15-methyl-hexadecanoyl, iso-C17) + L-serine → CMP + proton + Phosphatidylserine (15-methyl-hexadecanoyl, iso-C17) in the cytosol. isoheptadecanoyl-CDPdiacylglycerol-serine O-phosphatidyltransferase (EC 2.7.8.8), encoded by Bacillus_mycoides_BHP__.RAST.CDS.4066.
- proton + Phosphatidylserine (15-methyl-hexadecanoyl, iso-C17) → Carbon dioxide + Phosphatidylethanolamine (15-methyl-hexadecanoyl, iso-C17) in the cytosol. isoheptadecanoyl-phosphatidylserine decarboxylase (EC 4.1.1.65), encoded by Bacillus_mycoides_BHP__.RAST.CDS.1591.
- CTP + Glycerol 3-phosphate + proton → CDPglycerol + Diphosphate in the cytosol. glycerol-3-phosphate cytidylyltransferase (EC 2.7.7.39), encoded by Bacillus_mycoides_BHP__.RAST.CDS.2497.
- Glycerol 3-phosphate + Nicotinamide adenine dinucleotide ⇌ Dihydroxyacetone phosphate + proton + Nicotinamide adenine dinucleotide - reduced in the cytosol. Glycerol-3-Phosphate Dehydrogenase (NAD) (EC 1.1.1.94), encoded by Bacillus_mycoides_BHP__.RAST.CDS.4154.
- Dihydroxyacetone phosphate + Water → glycerone + hydrogenphosphate in the cytosol. Alkaline Phosphatase (EC 3.1.3.1), encoded by Bacillus_mycoides_BHP__.RAST.CDS.1600 or Bacillus_mycoides_BHP__.RAST.CDS.5994.
- ATP + glycerone → ADP + Dihydroxyacetone phosphate + proton in the cytosol. dihydroxyacetone kinase (EC 2.7.1.29), encoded by Bacillus_mycoides_BHP__.RAST.CDS.3676.
- Glycerol 3-phosphate + Nicotinamide adenine dinucleotide phosphate → Dihydroxyacetone phosphate + proton + Nicotinamide adenine dinucleotide phosphate - reduced in the cytosol. glycerol-3-phosphate dehydrogenase (NADP) (EC 1.1.1.94), encoded by Bacillus_mycoides_BHP__.RAST.CDS.4154.
- Glycerol 3-phosphate + Ubiquinone-8 → Dihydroxyacetone phosphate + Ubiquinol-8 in the cytosol. glycerol-3-phosphate dehydrogenase (ubiquinone-8) (EC 1.1.99.5), encoded by Bacillus_mycoides_BHP__.RAST.CDS.3702.
- Glycerol 3-phosphate + Menaquinone 8 → Dihydroxyacetone phosphate + Menaquinol 8 in the cytosol. glycerol-3-phosphate dehydrogenase (menaquinone-8) (EC 1.1.99.5), encoded by Bacillus_mycoides_BHP__.RAST.CDS.3702.
- 2-Demethylmenaquinone 8 + Glycerol 3-phosphate → 2-Demethylmenaquinol 8 + Dihydroxyacetone phosphate in the cytosol. glycerol-3-phosphate dehydrogenase (demethylmenaquinone-8) (EC 1.1.99.5), encoded by Bacillus_mycoides_BHP__.RAST.CDS.3702.
- Flavin adenine dinucleotide oxidized + Glycerol 3-phosphate → Dihydroxyacetone phosphate + Flavin adenine dinucleotide reduced in the cytosol. glycerol 3 phosphate dehydrogenase FAD irreversible, encoded by Bacillus_mycoides_BHP__.RAST.CDS.3702.
- CDP-1,2-ditetradecanoylglycerol + L-serine → CMP + proton + phosphatidylserine (ditetradecanoyl, n-C14:0) in the cytosol. Phosphatidylserine syntase (n-C14:0) (EC 2.7.8.8), encoded by Bacillus_mycoides_BHP__.RAST.CDS.4066.
- proton + phosphatidylserine (ditetradecanoyl, n-C14:0) → Carbon dioxide + phosphatidylethanolamine (ditetradecanoyl, n-C14:0) in the cytosol. Phosphatidylserine decarboxylase (n-C14:0) (EC 4.1.1.65), encoded by Bacillus_mycoides_BHP__.RAST.CDS.1591.
- 1,2-Dianteisopentadecanoyl-sn-glycerol + UDPglucose ⇌ proton + Monoglucosyl-1,2 dianteisopentadecanoylglycerol + UDP in the cytosol. anteisopentadecanoyl-UDP-glucosyltransferase (monoglucosyl), encoded by Bacillus_mycoides_BHP__.RAST.CDS.3177.
- Monoglucosyl-1,2 dianteisopentadecanoylglycerol + UDPglucose ⇌ Diglucosyl-1,2 dianteisopentadecanoylglycerol + proton + UDP in the cytosol. anteisopentadecanoyl-UDP-glucosyltransferase (diglucosyl), encoded by Bacillus_mycoides_BHP__.RAST.CDS.3177.
- Acetyl-CoA + Water + 2,3,4,5-Tetrahydrodipicolinate ⇌ N Acetyl L 2 amino 6 oxopimelate + Coenzyme A in the cytosol. apolipoprotein N acyl transferase (EC 2.3.1.-), encoded by Bacillus_mycoides_BHP__.RAST.CDS.1180.
- 1,2-Diacyl-sn-glycerol (didodecanoyl, n-C12:0) + ATP → ADP + proton + 1,2-didodecanoyl-sn-glycerol 3-phosphate in the cytosol. diacylglycerol kinase (n-C12:0) (EC 2.7.1.107), encoded by Bacillus_mycoides_BHP__.RAST.CDS.1554.
- 1,2-Diacyl-sn-glycerol (ditetradecanoyl, n-C14:0) + ATP → ADP + proton + 1,2-ditetradecanoyl-sn-glycerol 3-phosphate in the cytosol. diacylglycerol kinase (n-C14:0) (EC 2.7.1.107), encoded by Bacillus_mycoides_BHP__.RAST.CDS.1554.
- 1,2-Diacyl-sn-glycerol (ditetradec-7-enoyl, n-C14:1) + ATP → ADP + proton + 1,2-ditetradec-7-enoyl-sn-glycerol 3-phosphate in the cytosol. diacylglycerol kinase (n-C14:1) (EC 2.7.1.107), encoded by Bacillus_mycoides_BHP__.RAST.CDS.1554.
- 1,2-Diacyl-sn-glycerol (dihexadecanoyl, n-C16:0) + ATP → ADP + proton + 1,2-dihexadecanoyl-sn-glycerol 3-phosphate in the cytosol. diacylglycerol kinase (n-C16:0) (EC 2.7.1.107), encoded by Bacillus_mycoides_BHP__.RAST.CDS.1554.
- 1,2-Diacyl-sn-glycerol (dihexadec-9-enoyl, n-C16:1) + ATP → ADP + proton + 1,2-dihexadec-9-enoyl-sn-glycerol 3-phosphate in the cytosol. diacylglycerol kinase (n-C16:1) (EC 2.7.1.107), encoded by Bacillus_mycoides_BHP__.RAST.CDS.1554.
- 1,2-Diacyl-sn-glycerol (dioctadecanoyl, n-C18:0) + ATP → ADP + proton + 1,2-dioctadecanoyl-sn-glycerol 3-phosphate in the cytosol. diacylglycerol kinase (n-C18:0) (EC 2.7.1.107), encoded by Bacillus_mycoides_BHP__.RAST.CDS.1554.
- 1,2-Diacyl-sn-glycerol (dioctadec-11-enoyl, n-C18:1) + ATP → ADP + proton + 1,2-dioctadec-11-enoyl-sn-glycerol 3-phosphate in the cytosol. diacylglycerol kinase (n-C18:1) (EC 2.7.1.107), encoded by Bacillus_mycoides_BHP__.RAST.CDS.1554.
- sn-Glycero-3-phosphocholine + Water → Choline + Glycerol 3-phosphate + proton in the cytosol. Glycerophosphodiester Phosphodiesterase (Glycerophosphocholine) (EC 3.1.4.2, 3.1.4.46), encoded by (Bacillus_mycoides_BHP__.RAST.CDS.3265 or Bacillus_mycoides_BHP__.RAST.CDS.2592 or Bacillus_mycoides_BHP__.RAST.CDS.1380) or Bacillus_mycoides_BHP__.RAST.CDS.5329.
- 1,2-Dianteisoheptadecanoyl-sn-glycerol + ATP → ADP + proton + 1,2-dianteisoheptadecanoyl-sn-glycerol 3-phosphate (14-methyl-hexadecanoyl, anteiso-C17) in the cytosol. anteisoheptadecanoyl-Diacylglycerol kinase (EC 2.7.1.107), encoded by Bacillus_mycoides_BHP__.RAST.CDS.1554.
- 1,2-Dianteisopentadecanoyl-sn-glycerol + ATP → ADP + proton + 1,2-dianteisopentadecanoyl-sn-glycerol 3-phosphate (12-methyl-tetradecanoyl, anteiso-C15) in the cytosol. anteisopentadecanoyl-Diacylglycerol kinase (EC 2.7.1.107), encoded by Bacillus_mycoides_BHP__.RAST.CDS.1554.
- 1,2-Diisoheptadecanoyl-sn-glycerol + ATP → ADP + proton + 1,2-diisoheptadecanoyl-sn-glycerol 3-phosphate (15-methyl-hexadecanoyl, iso-C17) in the cytosol. isoheptadecanoyl-Diacylglycerol kinase (EC 2.7.1.107), encoded by Bacillus_mycoides_BHP__.RAST.CDS.1554.
- 1,2-Diisohexadecanoyl-sn-glycerol + ATP → ADP + proton + 1,2-diisohexadecanoyl-sn-glycerol 3-phosphate (14-methyl-pentadecanoyl, iso-C16) in the cytosol. isohexadecanoyl-Diacylglycerol kinase (EC 2.7.1.107), encoded by Bacillus_mycoides_BHP__.RAST.CDS.1554.
- 1,2-Diisopentadecanoyl-sn-glycerol + ATP → ADP + proton + 1,2-diisopentadecanoyl-sn-glycerol 3-phosphate (13-methyl-tetradecanoyl, iso-C15) in the cytosol. isopentadecanoyl-Diacylglycerol kinase (EC 2.7.1.107), encoded by Bacillus_mycoides_BHP__.RAST.CDS.1554.
- 1,2-Diisotetradecanoyl-sn-glycerol + ATP → ADP + proton + 1,2-diisotetradecanoyl-sn-glycerol 3-phosphate (12-methyl-tridecanoyl, iso-C14) in the cytosol. isotetradecanoyl-Diacylglycerol kinase (EC 2.7.1.107), encoded by Bacillus_mycoides_BHP__.RAST.CDS.1554.
- 1-Acyl-sn-glycero-3-phosphoethanolamine (n-C12:0) + Water → laurate + sn-Glycero-3-phosphoethanolamine + proton in the cytosol. Lysophospholipase L1 (2-acylglycerophosphoethanolamine, n-C12:0) (EC 3.1.1.5), encoded by Bacillus_mycoides_BHP__.RAST.CDS.4447 or Bacillus_mycoides_BHP__.RAST.CDS.2018.
- sn-Glycero-3-phosphoethanolamine + Water → Ethanolamine + Glycerol 3-phosphate + proton in the cytosol. Glycerophosphodiester phosphodiesterase (Glycerophosphoethanolamine) (EC 3.1.4.46), encoded by (Bacillus_mycoides_BHP__.RAST.CDS.1380 or Bacillus_mycoides_BHP__.RAST.CDS.3265 or Bacillus_mycoides_BHP__.RAST.CDS.2592) or Bacillus_mycoides_BHP__.RAST.CDS.5329.
- 1-Acyl-sn-glycero-3-phosphoethanolamine (n-C14:0) + Water → sn-Glycero-3-phosphoethanolamine + proton + tetradecanoate (n-C14:0) in the cytosol. Lysophospholipase L1 (2-acylglycerophosphoethanolamine, n-C14:0) (EC 3.1.1.5), encoded by Bacillus_mycoides_BHP__.RAST.CDS.2018 or Bacillus_mycoides_BHP__.RAST.CDS.4447.
- 1-Acyl-sn-glycero-3-phosphoethanolamine (n-C14:1) + Water → sn-Glycero-3-phosphoethanolamine + proton + tetradecenoate (n-C14:1) in the cytosol. Lysophospholipase L1 (2-acylglycerophosphoethanolamine, n-C14:1) (EC 3.1.1.5), encoded by Bacillus_mycoides_BHP__.RAST.CDS.2018 or Bacillus_mycoides_BHP__.RAST.CDS.4447.
- 1-Acyl-sn-glycero-3-phosphoethanolamine (n-C16:0) + Water → sn-Glycero-3-phosphoethanolamine + proton + Hexadecanoate (n-C16:0) in the cytosol. Lysophospholipase L1 (2-acylglycerophosphoethanolamine, n-C16:0) (EC 3.1.1.5), encoded by Bacillus_mycoides_BHP__.RAST.CDS.4447 or Bacillus_mycoides_BHP__.RAST.CDS.2018.
- 1-Acyl-sn-glycero-3-phosphoethanolamine (n-C16:1) + Water → sn-Glycero-3-phosphoethanolamine + proton + Hexadecenoate (n-C16:1) in the cytosol. Lysophospholipase L1 (2-acylglycerophosphoethanolamine, n-C16:1) (EC 3.1.1.5), encoded by Bacillus_mycoides_BHP__.RAST.CDS.2018 or Bacillus_mycoides_BHP__.RAST.CDS.4447.
- 1-Acyl-sn-glycero-3-phosphoethanolamine (n-C18:0) + Water → sn-Glycero-3-phosphoethanolamine + proton + octadecanoate (n-C18:0) in the cytosol. Lysophospholipase L1 (2-acylglycerophosphoethanolamine, n-C18:0) (EC 3.1.1.5), encoded by Bacillus_mycoides_BHP__.RAST.CDS.2018 or Bacillus_mycoides_BHP__.RAST.CDS.4447.
- 1-Acyl-sn-glycero-3-phosphoethanolamine (n-C18:1) + Water → sn-Glycero-3-phosphoethanolamine + proton + octadecenoate (n-C18:1) in the cytosol. Lysophospholipase L1 (2-acylglycerophosphoethanolamine, n-C18:1) (EC 3.1.1.5), encoded by Bacillus_mycoides_BHP__.RAST.CDS.2018 or Bacillus_mycoides_BHP__.RAST.CDS.4447.
- 1-Acyl-sn-glycero-3-phosphoglycerol (n-C12:0) + Water → laurate + Glycerophosphoglycerol + proton in the cytosol. Lysophospholipase L1 (2-acylglycerophosphoglycerol, n-C12:0) (EC 3.1.1.5), encoded by Bacillus_mycoides_BHP__.RAST.CDS.2018 or Bacillus_mycoides_BHP__.RAST.CDS.4447.
- Glycerophosphoglycerol + Water → Glycerol 3-phosphate + Glycerol + proton in the cytosol. Glycerophosphodiester phosphodiesterase (Glycerophosphoglycerol) (EC 3.1.4.46), encoded by (Bacillus_mycoides_BHP__.RAST.CDS.1380 or Bacillus_mycoides_BHP__.RAST.CDS.3265 or Bacillus_mycoides_BHP__.RAST.CDS.2592) or Bacillus_mycoides_BHP__.RAST.CDS.5329.
- 1-Acyl-sn-glycero-3-phosphoglycerol (n-C14:0) + Water → Glycerophosphoglycerol + proton + tetradecanoate (n-C14:0) in the cytosol. Lysophospholipase L1 (2-acylglycerophosphoglycerol, n-C14:0) (EC 3.1.1.5), encoded by Bacillus_mycoides_BHP__.RAST.CDS.4447 or Bacillus_mycoides_BHP__.RAST.CDS.2018.
- 1-Acyl-sn-glycero-3-phosphoglycerol (n-C14:1) + Water → Glycerophosphoglycerol + proton + tetradecenoate (n-C14:1) in the cytosol. Lysophospholipase L1 (2-acylglycerophosphoglycerol, n-C14:1) (EC 3.1.1.5), encoded by Bacillus_mycoides_BHP__.RAST.CDS.4447 or Bacillus_mycoides_BHP__.RAST.CDS.2018.
- 1-Acyl-sn-glycero-3-phosphoglycerol (n-C16:0) + Water → Glycerophosphoglycerol + proton + Hexadecanoate (n-C16:0) in the cytosol. Lysophospholipase L1 (2-acylglycerophosphoglycerol, n-C16:0) (EC 3.1.1.5), encoded by Bacillus_mycoides_BHP__.RAST.CDS.4447 or Bacillus_mycoides_BHP__.RAST.CDS.2018.
- 1-Acyl-sn-glycero-3-phosphoglycerol (n-C16:1) + Water → Glycerophosphoglycerol + proton + Hexadecenoate (n-C16:1) in the cytosol. Lysophospholipase L1 (2-acylglycerophosphoglycerol, n-C16:1) (EC 3.1.1.5), encoded by Bacillus_mycoides_BHP__.RAST.CDS.2018 or Bacillus_mycoides_BHP__.RAST.CDS.4447.
- 1-Acyl-sn-glycero-3-phosphoglycerol (n-C18:0) + Water → Glycerophosphoglycerol + proton + octadecanoate (n-C18:0) in the cytosol. Lysophospholipase L1 (2-acylglycerophosphoglycerol, n-C18:0) (EC 3.1.1.5), encoded by Bacillus_mycoides_BHP__.RAST.CDS.4447 or Bacillus_mycoides_BHP__.RAST.CDS.2018.
- 1-Acyl-sn-glycero-3-phosphoglycerol (n-C18:1) + Water → Glycerophosphoglycerol + proton + octadecenoate (n-C18:1) in the cytosol. Lysophospholipase L1 (2-acylglycerophosphoglycerol, n-C18:1) (EC 3.1.1.5), encoded by Bacillus_mycoides_BHP__.RAST.CDS.4447 or Bacillus_mycoides_BHP__.RAST.CDS.2018.
- 2-dodecanoyl-sn-glycerol 3-phosphate + Water → laurate + Glycerol 3-phosphate + 2 proton in the cytosol. Lysophospholipase L2 (2-acylglycerophosphotidate, n-C12:0) (EC 3.1.1.5), encoded by Bacillus_mycoides_BHP__.RAST.CDS.4447 or Bacillus_mycoides_BHP__.RAST.CDS.2018.
- 2-tetradecanoyl-sn-glycerol 3-phosphate + Water → Glycerol 3-phosphate + 2 proton + tetradecanoate (n-C14:0) in the cytosol. Lysophospholipase L2 (2-acylglycerophosphotidate, n-C14:0) (EC 3.1.1.5), encoded by Bacillus_mycoides_BHP__.RAST.CDS.4447 or Bacillus_mycoides_BHP__.RAST.CDS.2018.
- 2-tetradec-7-enoyl-sn-glycerol 3-phosphate + Water → Glycerol 3-phosphate + 2 proton + tetradecenoate (n-C14:1) in the cytosol. Lysophospholipase L2 (2-acylglycerophosphotidate, n-C14:1) (EC 3.1.1.5), encoded by Bacillus_mycoides_BHP__.RAST.CDS.2018 or Bacillus_mycoides_BHP__.RAST.CDS.4447.
- 2-hexadecanoyl-sn-glycerol 3-phosphate + Water → Glycerol 3-phosphate + 2 proton + Hexadecanoate (n-C16:0) in the cytosol. Lysophospholipase L2 (2-acylglycerophosphotidate, n-C16:0) (EC 3.1.1.5), encoded by Bacillus_mycoides_BHP__.RAST.CDS.4447 or Bacillus_mycoides_BHP__.RAST.CDS.2018.
- 2-hexadec-9-enoyl-sn-glycerol 3-phosphate + Water → Glycerol 3-phosphate + 2 proton + Hexadecenoate (n-C16:1) in the cytosol. Lysophospholipase L2 (2-acylglycerophosphotidate, n-C16:1) (EC 3.1.1.5), encoded by Bacillus_mycoides_BHP__.RAST.CDS.4447 or Bacillus_mycoides_BHP__.RAST.CDS.2018.
- 2-octadecanoyl-sn-glycerol 3-phosphate + Water → Glycerol 3-phosphate + 2 proton + octadecanoate (n-C18:0) in the cytosol. Lysophospholipase L2 (2-acylglycerophosphotidate, n-C18:0) (EC 3.1.1.5), encoded by Bacillus_mycoides_BHP__.RAST.CDS.2018 or Bacillus_mycoides_BHP__.RAST.CDS.4447.
- 2-octadec-11-enoyl-sn-glycerol 3-phosphate + Water → Glycerol 3-phosphate + 2 proton + octadecenoate (n-C18:1) in the cytosol. Lysophospholipase L2 (2-acylglycerophosphotidate, n-C18:1) (EC 3.1.1.5), encoded by Bacillus_mycoides_BHP__.RAST.CDS.4447 or Bacillus_mycoides_BHP__.RAST.CDS.2018.
- 2-Acyl-sn-glycero-3-phosphoethanolamine (n-C12:0) + Water → laurate + sn-Glycero-3-phosphoethanolamine + proton in the cytosol. Lysophospholipase L2 (2-acylglycerophosphoethanolamine, n-C12:0) (EC 3.1.1.5), encoded by Bacillus_mycoides_BHP__.RAST.CDS.4447 or Bacillus_mycoides_BHP__.RAST.CDS.2018.
- 2-Acyl-sn-glycero-3-phosphoethanolamine (n-C14:0) + Water → sn-Glycero-3-phosphoethanolamine + proton + tetradecanoate (n-C14:0) in the cytosol. Lysophospholipase L2 (2-acylglycerophosphoethanolamine, n-C14:0) (EC 3.1.1.5), encoded by Bacillus_mycoides_BHP__.RAST.CDS.2018 or Bacillus_mycoides_BHP__.RAST.CDS.4447.
- 2-Acyl-sn-glycero-3-phosphoethanolamine (n-C14:1) + Water → sn-Glycero-3-phosphoethanolamine + proton + tetradecenoate (n-C14:1) in the cytosol. Lysophospholipase L2 (2-acylglycerophosphoethanolamine, n-C14:1) (EC 3.1.1.5), encoded by Bacillus_mycoides_BHP__.RAST.CDS.2018 or Bacillus_mycoides_BHP__.RAST.CDS.4447.
- 2-Acyl-sn-glycero-3-phosphoethanolamine (n-C16:0) + Water → sn-Glycero-3-phosphoethanolamine + proton + Hexadecanoate (n-C16:0) in the cytosol. Lysophospholipase L2 (2-acylglycerophosphoethanolamine, n-C16:0) (EC 3.1.1.5), encoded by Bacillus_mycoides_BHP__.RAST.CDS.2018 or Bacillus_mycoides_BHP__.RAST.CDS.4447.
- 2-Acyl-sn-glycero-3-phosphoethanolamine (n-C16:1) + Water → sn-Glycero-3-phosphoethanolamine + proton + Hexadecenoate (n-C16:1) in the cytosol. Lysophospholipase L2 (2-acylglycerophosphoethanolamine, n-C16:1) (EC 3.1.1.5), encoded by Bacillus_mycoides_BHP__.RAST.CDS.2018 or Bacillus_mycoides_BHP__.RAST.CDS.4447.
- 2-Acyl-sn-glycero-3-phosphoethanolamine (n-C18:0) + Water → sn-Glycero-3-phosphoethanolamine + proton + octadecanoate (n-C18:0) in the cytosol. Lysophospholipase L2 (2-acylglycerophosphoethanolamine, n-C18:0) (EC 3.1.1.5), encoded by Bacillus_mycoides_BHP__.RAST.CDS.2018 or Bacillus_mycoides_BHP__.RAST.CDS.4447.
- 2-Acyl-sn-glycero-3-phosphoethanolamine (n-C18:1) + Water → sn-Glycero-3-phosphoethanolamine + proton + octadecenoate (n-C18:1) in the cytosol. Lysophospholipase L2 (2-acylglycerophosphoethanolamine, n-C18:1) (EC 3.1.1.5), encoded by Bacillus_mycoides_BHP__.RAST.CDS.4447 or Bacillus_mycoides_BHP__.RAST.CDS.2018.
- 2-Acyl-sn-glycero-3-phosphoglycerol (n-C12:0) + Water → laurate + Glycerophosphoglycerol + proton in the cytosol. Lysophospholipase L2 (2-acylglycerophosphoglycerol, n-C12:0) (EC 3.1.1.5), encoded by Bacillus_mycoides_BHP__.RAST.CDS.4447 or Bacillus_mycoides_BHP__.RAST.CDS.2018.
- 2-Acyl-sn-glycero-3-phosphoglycerol (n-C14:0) + Water → Glycerophosphoglycerol + proton + tetradecanoate (n-C14:0) in the cytosol. Lysophospholipase L2 (2-acylglycerophosphoglycerol, n-C14:0) (EC 3.1.1.5), encoded by Bacillus_mycoides_BHP__.RAST.CDS.2018 or Bacillus_mycoides_BHP__.RAST.CDS.4447.
- 2-Acyl-sn-glycero-3-phosphoglycerol (n-C14:1) + Water → Glycerophosphoglycerol + proton + tetradecenoate (n-C14:1) in the cytosol. Lysophospholipase L2 (2-acylglycerophosphoglycerol, n-C14:1) (EC 3.1.1.5), encoded by Bacillus_mycoides_BHP__.RAST.CDS.4447 or Bacillus_mycoides_BHP__.RAST.CDS.2018.
- 2-Acyl-sn-glycero-3-phosphoglycerol (n-C16:0) + Water → Glycerophosphoglycerol + proton + Hexadecanoate (n-C16:0) in the cytosol. Lysophospholipase L2 (2-acylglycerophosphoglycerol, n-C16:0) (EC 3.1.1.5), encoded by Bacillus_mycoides_BHP__.RAST.CDS.2018 or Bacillus_mycoides_BHP__.RAST.CDS.4447.
- 2-Acyl-sn-glycero-3-phosphoglycerol (n-C16:1) + Water → Glycerophosphoglycerol + proton + Hexadecenoate (n-C16:1) in the cytosol. Lysophospholipase L2 (2-acylglycerophosphoglycerol, n-C16:1) (EC 3.1.1.5), encoded by Bacillus_mycoides_BHP__.RAST.CDS.4447 or Bacillus_mycoides_BHP__.RAST.CDS.2018.
- 2-Acyl-sn-glycero-3-phosphoglycerol (n-C18:0) + Water → Glycerophosphoglycerol + proton + octadecanoate (n-C18:0) in the cytosol. Lysophospholipase L2 (2-acylglycerophosphoglycerol, n-C18:0) (EC 3.1.1.5), encoded by Bacillus_mycoides_BHP__.RAST.CDS.4447 or Bacillus_mycoides_BHP__.RAST.CDS.2018.
- 2-Acyl-sn-glycero-3-phosphoglycerol (n-C18:1) + Water → Glycerophosphoglycerol + proton + octadecenoate (n-C18:1) in the cytosol. Lysophospholipase L2 (2-acylglycerophosphoglycerol, n-C18:1) (EC 3.1.1.5), encoded by Bacillus_mycoides_BHP__.RAST.CDS.4447 or Bacillus_mycoides_BHP__.RAST.CDS.2018.